AGORA2 Salmonella enterica subsp enterica serovar Enteritidis str 485549 17: CoA synthesis
Organism: Salmonella enterica subsp enterica serovar Enteritidis str 485549 17
12 reactions and 11 genes.

- 3-methyl-2-oxobutanoate + Water + 5,10-Methylenetetrahydrofolate → 2-Dehydropantoate + 5,6,7,8-Tetrahydrofolate in the cytosol. 3-methyl-2-oxobutanoate hydroxymethyltransferase (EC 2.1.2.11), encoded by 910413.3.2924.peg.
- 2-Dehydropantoate + proton + Nicotinamide adenine dinucleotide phosphate - reduced → Nicotinamide adenine dinucleotide phosphate + (R)-Pantoate in the cytosol. 2-dehydropantoate 2-reductase (EC 1.1.1.169), encoded by 910413.3.1593.peg or 910413.3.2096.peg.
- beta-alanine + ATP + (R)-Pantoate → AMP + proton + (R)-Pantothenate + Diphosphate in the cytosol. pantothenate synthase (EC 6.3.2.1), encoded by 910413.3.2923.peg.
- ATP + (R)-Pantothenate → D-4-Phosphopantothenate + ADP + proton in the cytosol. Pantothenate Kinase (EC 2.7.1.33), encoded by 910413.3.3350_7.peg.
- D-4-Phosphopantothenate + ATP + L-cysteine → N-((R)-4-Phosphopantothenoyl)-L-cysteine + AMP + proton + Diphosphate in the cytosol. Phosphopantothenate-Cysteine Ligase (EC 6.3.2.-, 6.3.2.5), encoded by SEEE4917_RS42710.
- N-((R)-4-Phosphopantothenoyl)-L-cysteine + proton → Carbon dioxide + Pantetheine 4-phosphate in the cytosol. Phosphopantothenoylcysteine Decarboxylase (EC 4.1.1.36), encoded by 910413.3.4035.peg.
- ATP + proton + Pantetheine 4-phosphate → Dephospho-CoA + Diphosphate in the cytosol. Phosphopantetheine Adenylyltransferase (Ec 2.7.7.3), encoded by 910413.3.4040_15.peg.
- ATP + Dephospho-CoA → ADP + Coenzyme A + proton in the cytosol. Dephospho Coenzyme A Kinase (EC 2.7.1.24), encoded by 910413.3.775_12.peg.
- ATP + pantetheine ⇌ ADP + proton + Pantetheine 4-phosphate in the cytosol. ATP:Pantothenate 4-Phosphotransferase (EC 2.7.1.33), encoded by 910413.3.3350_7.peg.
- D-4-Phosphopantothenate + CTP + L-cysteine → N-((R)-4-Phosphopantothenoyl)-L-cysteine + CMP + proton + Diphosphate in the cytosol. (R)-4-Phosphopantothenate:L-Cysteine Ligase Ec:6.3.2.5, encoded by 910413.3.4035.peg.
- apoprotein + Coenzyme A → acyl carrier protein + proton + adenosine 3,5-bismonophosphate(4-) in the cytosol. acyl-carrier protein synthase (EC 2.7.8.7), encoded by SEEE4917_RS33710.
- acyl carrier protein + Water → apoprotein + proton + Pantetheine 4-phosphate in the cytosol. [acyl-carrier-protein] phosphodiesterase (EC 3.1.4.14), encoded by SEEE4917_RS31505.